Taurine and hypotaurine metabolism in Lactiplantibacillus plantarum
Subsystem of Lactobacillus plantarum strain RI-505 (Tjmoutinho/Lactobacillus), a genome-scale metabolic model of Lactiplantibacillus plantarum. It holds 3 reactions and 6 genes.
The model file names no subsystems; reactions are grouped by the subsystem or pathway that their identifiers have in BiGG, VMH, KEGG or MetaCyc, so a group may be only a fragment of its pathway.

- ATP + Acetate <-> ADP + Acetylphosphate in the cytosol. ATP:acetate phosphotransferase (EC 2.7.2.1, 2.7.2.15), encoded by 1590_._381_._peg_._1676 or 1590_._381_._peg_._2081 or 1590_._381_._peg_._929.
- Phosphate + Acetyl-CoA <-> CoA + Acetylphosphate in the cytosol. acetyl-CoA:phosphate acetyltransferase (EC 2.3.1.8), encoded by 1590_._381_._peg_._1936.
- L-Arginine + Taurine <-> Ornithine + Taurocyamine in the cytosol. L-arginine:taurine amidinotransferase (EC 2.1.4.1), encoded by 1590_._381_._peg_._192 or 1590_._381_._peg_._2707.